# Cardiolipin Biosynthesis CL(18:2(9Z,12Z)/22:5(4Z,7Z,10Z,13Z,16Z)/18:2(9Z,12Z)/18:2(9Z,12Z)) (PW302310)

Organism: Mus musculus
Category: Metabolic
Propagated by homology from PW220262

## Reactions among these elements
1. Dihydroxyacetone phosphate + NADH => Glycerol 3-phosphate + NAD; enzyme: Glycerol-3-phosphate dehydrogenase [NAD(+)], cytoplasmic (Gpd1)
2. Linoleoyl-CoA + Glycerol 3-phosphate => Coenzyme A + LysoPA(18:2(9Z,12Z)/0:0); enzyme: Glycerol-3-phosphate acyltransferase (Gpam), glycerol-3-phosphate acyltransferase
3. LysoPA(18:2(9Z,12Z)/0:0) + Osbondoyl-CoA => PA(18:2(9Z,12Z)/22:5(4Z,7Z,10Z,13Z,16Z)) + Coenzyme A; enzyme: 1-Acyl-sn-glycerol-3-phosphate acyltransferase epsilon (Agpat5)
4. Cytidine triphosphate + PA(18:2(9Z,12Z)/22:5(4Z,7Z,10Z,13Z,16Z)) => Pyrophosphate + CDP-DG(18:2(9Z,12Z)/22:5(4Z,7Z,10Z,13Z,16Z)); enzyme: Phosphatidate cytidylyltransferase 2 (Cds2)
5. CDP-DG(18:2(9Z,12Z)/22:5(4Z,7Z,10Z,13Z,16Z)) + Glycerol 3-phosphate => PGP(18:2(9Z,12Z)/22:5(4Z,7Z,10Z,13Z,16Z)) + Cytidine monophosphate; enzyme: CDP-diacylglycerol--glycerol-3-phosphate 3-phosphatidyltransferase, mitochondrial (Pgs1)

## Proteins
Glycerol-3-phosphate dehydrogenase [NAD(+)], cytoplasmic (Gpd1, P13707); Glycerol-3-phosphate dehydrogenase [NAD(+)], cytoplasmic (Gpd1, Q5DTS5); 1-Acyl-sn-glycerol-3-phosphate acyltransferase epsilon (Agpat5, Q9D1E8); 1-acyl-sn-glycerol-3-phosphate acyltransferase epsilon (Agpat5, Q8CGN6); Phosphatidate cytidylyltransferase 2 (Cds2, Q99L43); Phosphatidate cytidylyltransferase 2 (Cds2, Q6NSU1); CDP-diacylglycerol--glycerol-3-phosphate 3-phosphatidyltransferase, mitochondrial (Pgs1, Q8BHF7); CDP-diacylglycerol--glycerol-3-phosphate 3-phosphatidyltransferase, mitochondrial (Pgs1, Q8R4R7); Phosphatidylglycerophosphatase and protein-tyrosine phosphatase 1 (Ptpmt1, Q66GT5); Phosphatidylglycerophosphatase and protein-tyrosine phosphatase 1 (Ptpmt1, Q9D622); Glycerol-3-phosphate acyltransferase; Cardiolipin synthase

## Genes in the diagram
Gpam, Crls1

## Metabolites
CDP-DG(18:2(9Z,12Z)/18:2(9Z,12Z)); CDP-DG(18:2(9Z,12Z)/22:5(4Z,7Z,10Z,13Z,16Z)); Coenzyme A; Cytidine monophosphate; Cytidine triphosphate; Dihydroxyacetone phosphate; Glycerol 3-phosphate; Hydrogen Ion; Linoleoyl-CoA; LysoPA(18:2(9Z,12Z)/0:0); NAD; NADH; Osbondoyl-CoA; PA(18:2(9Z,12Z)/22:5(4Z,7Z,10Z,13Z,16Z)); PG(16:0/16:0); PGP(18:2(9Z,12Z)/22:5(4Z,7Z,10Z,13Z,16Z)); Phosphate; Pyrophosphate; Water

## Summary
Cardiolipin (CL) is an important component of the inner mitochondrial membrane where it constitutes about 20% of the total lipid composition. It is essential for the optimal function of numerous enzymes that are involved in mitochondrial energy metabolism (Wikipedia). Cardiolipin biosynthesis occurs mainly in the mitochondria, but there also exists an alternative synthesis route for CDP-diacylglycerol that takes place in the endoplasmic reticulum. This second route may supplement this pathway. All membrane-localized enzymes are coloured dark green in the image. First, dihydroxyacetone phosphate (or glycerone phosphate) from glycolysis is used by the cytosolic enzyme glycerol-3-phosphate dehydrogenase [NAD(+)] to synthesize sn-glycerol 3-phosphate. Second, the mitochondrial outer membrane enzyme glycerol-3-phosphate acyltransferase esterifies an acyl-group to the sn-1 position of sn-glycerol 3-phosphate to form 1-acyl-sn-glycerol 3-phosphate (lysophosphatidic acid or LPA). Third, the enzyme 1-acyl-sn-glycerol-3-phosphate acyltransferase converts LPA into phosphatidic acid (PA or 1,2-diacyl-sn-glycerol 3-phosphate) by esterifying an acyl-group to the sn-2 position of the glycerol backbone. PA is then transferred to the inner mitochondrial membrane to continue cardiolipin synthesis. Fourth, magnesium-dependent phosphatidate cytidylyltransferase catalyzes the conversion of PA into CDP-diacylglycerol. Fifth, CDP-diacylglycerol--glycerol-3-phosphate 3-phosphatidyltransferase synthesizes phosphatidylglycerophosphate (PGP). Sixth, phosphatidylglycerophosphatase and protein-tyrosine phosphatase dephosphorylates PGP to form phosphatidylglycerol (PG). Last, cardiolipin synthase catalyzes the synthesis of cardiolipin by transferring a phosphatidyl group from a second CDP-diacylglycerol to PG. It requires a divalent metal cation cofactor.